One carbon pool by folate in Rickettsia felis (strain ATCC VR-1525 / URRWXCal2)
Subsystem of Path2Models BMID000000141066, a genome-scale metabolic model of Rickettsia felis (strain ATCC VR-1525 / URRWXCal2). It holds 15 reactions and 7 genes.
The model assigns no subsystems; reactions are grouped by the KEGG pathway of their KEGG reaction, so a group may be only a fragment of its pathway. Arrows are two-way because the pipeline did not curate directions.

1. 5,10-methylenetetrahydrofolate,NADPH:dUMP C-methyltransferase, EC 2.1.1.148
   H(+) + (6R)-5,10-methylenetetrahydrofolate + dUMP + NADPH ⇌ dTMP + NADP(+) + (6S)-5,6,7,8-tetrahydrofolate  (intracellular)
   Genes: RF_0491
   KEGG R06613

2. 5,6,7,8-tetrahydrofolate:NADP+ oxidoreductase, EC 1.5.1.3
   H(+) + dihydrofolate(2-) + NADPH ⇌ NADP(+) + (6S)-5,6,7,8-tetrahydrofolate  (intracellular)
   Genes: RF_0037 or RF_0038
   KEGG R00939

3. dihydrofolate:NADP+ oxidoreductase, EC 1.5.1.3
   H(+) + NADPH + folate ⇌ dihydrofolate(2-) + NADP(+)  (intracellular)
   Genes: RF_0037 or RF_0038
   KEGG R02236

4. 5,6,7,8-tetrahydrofolate:NAD+ oxidoreductase, EC 1.5.1.3
   H(+) + NADH(2-) + dihydrofolate(2-) ⇌ (6S)-5,6,7,8-tetrahydrofolate + NAD(+)  (intracellular)
   Genes: RF_0037 or RF_0038
   KEGG R00936

5. dihydrofolate:NAD+ oxidoreductase, EC 1.5.1.3
   H(+) + NADH(2-) + folate ⇌ dihydrofolate(2-) + NAD(+)  (intracellular)
   Genes: RF_0037 or RF_0038
   KEGG R02235

6. 5,6,7,8-tetrahydrofolate:NAD+ oxidoreductase, EC 1.5.1.3
   2 H(+) + 2 NADH(2-) + folate ⇌ (6S)-5,6,7,8-tetrahydrofolate + 2 NAD(+)  (intracellular)
   Genes: RF_0037 or RF_0038
   KEGG R00937

7. 5,10-methylenetetrahydrofolate:NAD+ oxidoreductase, EC 1.5.1.15, 1.5.1.5
   (6R)-5,10-methylenetetrahydrofolate + NAD(+) ⇌ NADH(2-) + (6R)-5,10-methenyltetrahydrofolate  (intracellular)
   Genes: RF_0699
   KEGG R01218

8. 5,10-Methenyltetrahydrofolate 5-hydrolase (decyclizing), EC 3.5.4.9, 6.3.4.3
   H2O + (6R)-5,10-methenyltetrahydrofolate ⇌ H(+) + 10-formyltetrahydrofolate(2-)  (intracellular)
   Genes: RF_0699
   KEGG R01655

9. 10-Formyltetrahydrofolate:L-methionyl-tRNA N-formyltransferase, EC 2.1.2.9
   (6S)-5,6,7,8-tetrahydrofolate + N-formylmethionyl-tRNA(fMet) ⇌ 10-formyltetrahydrofolate(2-) + Met-tRNA(Met)  (intracellular)
   Genes: RF_0325
   KEGG R03940

10. 5,10-methylenetetrahydrofolate:NADP+ oxidoreductase, EC 1.5.1.5
   (6R)-5,10-methylenetetrahydrofolate + NADP(+) ⇌ (6R)-5,10-methenyltetrahydrofolate + NADPH  (intracellular)
   Genes: RF_0699
   KEGG R01220

11. 5-Formyltetrahydrofolate cyclo-ligase (ADP-forming), EC 6.3.3.2
   H(+) + ATP + 5-Formyltetrahydrofolate ⇌ H(+) + (6R)-5,10-methenyltetrahydrofolate + ADP + phosphate  (intracellular)
   Genes: RF_0808
   KEGG R02301

12. 5,10-Methylenetetrahydrofolate:glycine hydroxymethyltransferase, EC 2.1.2.1
   (6R)-5,10-methylenetetrahydrofolate + H2O + glycine ⇌ L-serine + (6S)-5,6,7,8-tetrahydrofolate  (intracellular)
   Genes: RF_1188
   KEGG R00945

13. 5,6,7,8-tetrahydrofolate:NADP+ oxidoreductase, EC 1.5.1.3
   2 H(+) + 2 NADPH + folate ⇌ 2 NADP(+) + (6S)-5,6,7,8-tetrahydrofolate  (intracellular)
   Genes: RF_0037 or RF_0038
   KEGG R00940

14. 5,10-Methylenetetrahydrofolate:D-alanine 2-hydroxymethyltransferase, EC 2.1.2.7
   D-alanine zwitterion + (6R)-5,10-methylenetetrahydrofolate + H2O ⇌ 2-methylserine zwitterion + (6S)-5,6,7,8-tetrahydrofolate  (intracellular)
   Genes: RF_1188
   KEGG R01225

15. S-aminomethyldihydrolipoylprotein:(6S)-tetrahydrofolate aminomethyltransferase (ammonia-forming), EC 2.1.2.10
   NH4(+) + dihydrolipoylprotein + (6R)-5,10-methylenetetrahydrofolate ⇌ (6S)-5,6,7,8-tetrahydrofolate + S(8)-aminomethyldihydrolipoylprotein  (intracellular)
   Genes: RF_1188
   KEGG R04125

Genes: RF_0491, RF_1188, RF_0037, RF_0038, RF_0699, RF_0808, RF_0325